Pathway: RNA polymerase - Streptococcus mutans LJ23 (serotype k)
KEGG pathway smj03020
Organism: Streptococcus mutans LJ23 (serotype k) (Prokaryotes > Bacteria > Bacilli > Streptococcus)
Projected from a reference pathway through KEGG orthologs, so not all of it need apply to this organism.
Class: Genetic Information Processing > Transcription

Genes
  rpoB (SMULJ23_0190): DNA-directed RNA polymerase subunit beta [K03043; EC 2.7.7.6]
  rpoC (SMULJ23_0191): DNA-directed RNA polymerase subunit beta' [K03046; EC 2.7.7.6]
  rpoA (SMULJ23_1747): DNA-directed RNA polymerase subunit alpha [K03040; EC 2.7.7.6]
  rpoZ (SMULJ23_1511): DNA-directed RNA polymerase subunit omega [K03060; EC 2.7.7.6]
  rpoE (SMULJ23_0077): DNA-directed RNA polymerase subunit delta [K03048]
